Fatty acid oxidation in Escherichia coli O10K5LH4 str ATCC 23506
Subsystem of AGORA2 Escherichia coli O10K5LH4 str ATCC 23506, a genome-scale metabolic model of Escherichia coli O10K5LH4 str ATCC 23506, version 2.01. It holds 21 reactions and 21 genes.

reaction | equation | compartment | EC | gene rule | PMID
acetyl-CoA C-acyltransferase (butanoyl-CoA) (r) | Acetyl-CoA + Butanoyl-CoA <=> 3-Oxohexanoyl-CoA + CoA | cytosol | 2.3.1.16 | (ECK5_RS16150 or WP_000438725.1 or ECK5_RS17615 or ECK5_RS16740 or WP_000531952.1) or (ECK5_RS06250 or ECK5_RS16740 or ECK5_RS16150 or WP_000786547.1 or ECK5_RS17615 or WP_000656030.1) | -
acetyl-CoA C-acyltransferase (hexanoyl-CoA) (r) | Acetyl-CoA + Hexanoyl-CoA (n-C6:0CoA) <=> 3-Oxooctanoyl-CoA + CoA | cytosol | 2.3.1.16 | ECK5_RS17615 or ECK5_RS16150 or WP_000438725.1 or ECK5_RS16740 or WP_000531952.1 | -
acetyl-CoA C-acyltransferase (octanoyl-CoA) (r) | Acetyl-CoA + Octanoyl-CoA (n-C8:0CoA) <=> 3-Oxodecanoyl-CoA + CoA | cytosol | 2.3.1.16 | ECK5_RS16740 or WP_000531952.1 or ECK5_RS17615 or ECK5_RS16150 or WP_000438725.1 | -
acetyl-CoA C-acyltransferase (decanoyl-CoA) (r) | Acetyl-CoA + Decanoyl-CoA (n-C10:0CoA) <=> 3-Oxododecanoyl-CoA + CoA | cytosol | 2.3.1.16 | WP_000531952.1 or ECK5_RS16740 or WP_000438725.1 or ECK5_RS16150 or ECK5_RS17615 | -
acetyl-CoA C-acyltransferase (dodecanoyl-CoA) (r) | Acetyl-CoA + Dodecanoyl-CoA (n-C12:0CoA) <=> 3-Oxotetradecanoyl-CoA + CoA | cytosol | 2.3.1.16 | ECK5_RS17615 or WP_000438725.1 or ECK5_RS16150 or WP_000531952.1 or ECK5_RS16740 | -
acetyl-CoA C-acyltransferase (tetradecanoyl-CoA) (r) | Acetyl-CoA + Tetradecanoyl-CoA (n-C14:0CoA) <=> 3-oxopalmitoyl-CoA(4-) + CoA | cytosol | 2.3.1.16 | ECK5_RS16740 or WP_000531952.1 or ECK5_RS17615 or WP_000438725.1 or ECK5_RS16150 | -
O-Acylcarnitine acylhydrolase | H2O + O-Acylcarnitine <=> R total + L-Carnitine + H+ | cytosol | - | ECK5_RS15275 or WP_000815435.1 | -
crotonobetainyl-CoA: carnitine CoA transferase | L-Carnitine + crotonobetainyl-CoA <=> L-Carnitinyl-CoA + crotonobetaine | cytosol | 2.8.3.21 | ECK5_RS07255 | -
Butyrobetainyl-CoA conversion to crotonobetainyl-CoA | gamma-butyrobetainyl-CoA + NAD+ <=> crotonobetainyl-CoA + H+ + NADH | cytosol | - | - | -
Acylcoa Hydrolase, Cis, Cis-11, 14-Eicosadienoyl Coenzyme A | cis,cis-11,14-eicosadienoyl-CoA + H2O => CoA + Cis,Cis-11,14-Eicosadienoic Acid + H+ | cytosol | - | ECK5_RS22425 or ECK5_RS15805 | -
(13Z,16Z)-Docosadi-13,16-enoyl-CoA hydrolase | (13Z,16Z)-Docosadi-13,16-enoyl-CoA + H2O <=> CoA + 13,16-Docosadienoic acid + 2 H+ | cytosol | - | ECK5_RS15805 or ECK5_RS22425 | -
fatty-acyl-ACP hydrolase | H2O + Octanoyl-ACP (n-C8:0ACP) => acyl carrier protein + H+ + octanoate (n-C8:0) | cytosol | 3.1.2.21 | ECK5_RS22425 or ECK5_RS15805 | -
Acetyl Coenzyme A Acp Transacylase | acyl carrier protein + Acetyl-CoA <=> Acetyl-ACP + CoA | cytosol | 2.3.1.38 | ECK5_RS19320 and ECK5_RS19300 | -
fatty-acyl-ACP hydrolase | Decanoyl-ACP (n-C10:0ACP) + H2O <=> acyl carrier protein + caprate + H+ | cytosol | - | ECK5_RS22425 or ECK5_RS15805 | -
Malonyl Coenzyme A-Acp Transacylase | acyl carrier protein + Malonyl-CoA <=> CoA + Malonyl-[acyl-carrier protein] | cytosol | 2.3.1.85 | ECK5_RS19305 | -
(3S)-3-Hydroxyacyl-CoA:NAD+ oxidoreductase | (S)-3-Hydroxyacyl-CoA + NAD+ <=> 3-Oxoacyl-CoA + H+ + NADH | cytosol | - | ECK5_RS17610 or ECK5_RS16735 | -
Palmitoyl Coenzyme A Hydrolase | clupanodonyl CoA + H2O => clupanodonic acid + CoA + H+ | cytosol | 3.1.2.2 | ECK5_RS15805 or ECK5_RS22425 | -
Palmitoyl Coenzyme A Hydrolase | 11Z,14Z,17Z-Eicosatrienoyl Coenzyme A + H2O => 11,14,17-Eicosatrienoic acid + CoA + H+ | cytosol | 3.1.2.2 | ECK5_RS22425 or ECK5_RS15805 | -
Palmitoyl Coenzyme A Hydrolase | adrenyl coenzyme A + H2O => adrenic acid + CoA + H+ | cytosol | 3.1.2.2 | ECK5_RS22425 or ECK5_RS15805 | -
Palmitoyl-CoA:retinol O-acyltransferase | O2 + Palmitoyl-CoA (n-C16:0CoA) + All-trans-Retinol => Retinyl Palmitate + CoA + H2O | cytosol | - | WP_001702419.1 or ECK5_RS16520 | -
(5-Glutamyl)-Peptide:Amino-Acid 5-Glutamyltransferase Arachidonic Acid Metabolism | H2O + leukotriene C4(2-) <=> L-glutamate + Leukotriene D4 | cytosol | 3.4.19.14 | WP_001702531.1 | -

Genes: ECK5_RS16150, WP_000438725.1, ECK5_RS17615, ECK5_RS16740, WP_000531952.1, ECK5_RS06250, WP_000786547.1, WP_000656030.1, ECK5_RS15275, WP_000815435.1, ECK5_RS19320, ECK5_RS19300, ECK5_RS22425, ECK5_RS15805, ECK5_RS07255, ECK5_RS17610, ECK5_RS16735, ECK5_RS19305, WP_001702419.1, ECK5_RS16520, WP_001702531.1